Pentose and glucuronate interconversions in Helicobacter pylori Shi169
Subsystem of AGORA2 Helicobacter pylori Shi169, a genome-scale metabolic model of Helicobacter pylori Shi169, version 2.01. It holds 5 reactions and 6 genes.
Reactions are grouped by the subsystem they have in other AGORA2 strains.

1. L-arabinose isomerase (ARAI), EC 5.3.1.4
   L-arabinose <=> L-Ribulose  (cytoplasm)
   Genes: HPSH169_RS00215

2. D ribose aldose ketose isomerase (DRIBI)
   D-ribose <=> D-ribulose  (cytoplasm)
   Genes: HPSH169_RS06260

3. D-Galactono-1,4-lactone hydroxyacylhydrolase (GLHAH)
   gamma-D-Galactonolactone + H2O <=> D-Galactonate + H+  (cytoplasm)
   Genes: WP_000173943.1

4. L-ribulose-5-phosphate 3-epimerase (RB5PE)
   L-Ribulose 5-phosphate <=> L-Xylulose 5-phosphate  (cytoplasm)
   Genes: 1163741.3.1549_38.peg

5. xylose isomerase (XYLI1), EC 5.3.1.5
   aldehydo-D-xylose <=> D-xylulose  (cytoplasm)
   Genes: WP_000957580.1 or HPSH169_RS05670

Genes: HPSH169_RS00215, HPSH169_RS06260, WP_000173943.1, 1163741.3.1549_38.peg, WP_000957580.1, HPSH169_RS05670